GCF_020709235.1 (pascalaldo/bigg_models_data): Pyrimidine metabolism
Organism: an organism or community that the file does not name
19 reactions and 7 genes.
The model file names no subsystems; reactions are grouped by the subsystem or pathway that their identifiers have in BiGG, VMH, KEGG or MetaCyc, so a group may be only a fragment of its pathway.

- DATP + Uridine => DADP + H+ + UMP in the cytosol. DATP:uridine 5'-phosphotransferase (EC 2.7.1.48), encoded by CLOINNGCF_020709235_08290.
- DCMP + H2O + H+ => DUMP + Ammonium in the cytosol. DCMP deaminase (EC 3.5.4.12), encoded by CLOINNGCF_020709235_04370 or CLOINNGCF_020709235_14425.
- DGTP + Uridine => DGDP + H+ + UMP in the cytosol. DGTP:uridine 5'-phosphotransferase (EC 2.7.1.48), encoded by CLOINNGCF_020709235_08290.
- DTTP + Uridine => DTDP + H+ + UMP in the cytosol. DTTP:uridine 5'-phosphotransferase (EC 2.7.1.48), encoded by CLOINNGCF_020709235_08290.
- Cytosine + Alpha-D-Ribose 1-phosphate <=> Cytidine + Phosphate in the cytosol. Pyrimidine-nucleoside phosphorylase (cytosine) (EC 2.4.2.2), encoded by CLOINNGCF_020709235_00595.
- Cytidine + DATP => CMP + DADP + H+ in the cytosol. DATP:cytidine 5'-phosphotransferase (EC 2.7.1.48), encoded by CLOINNGCF_020709235_08290.
- Cytidine + DCTP => CMP + DCDP + H+ in the cytosol. DCTP:cytidine 5'-phosphotransferase (EC 2.7.1.48), encoded by CLOINNGCF_020709235_08290.
- Cytidine + DGTP => CMP + DGDP + H+ in the cytosol. DGTP:cytidine 5'-phosphotransferase (EC 2.7.1.48), encoded by CLOINNGCF_020709235_08290.
- Cytidine + DTTP => CMP + DTDP + H+ in the cytosol. DTTP:cytidine 5'-phosphotransferase (EC 2.7.1.48), encoded by CLOINNGCF_020709235_08290.
- Cytidine + DUTP <=> CMP + DUDP + H+ in the cytosol. DUTP:cytidine 5'-phosphotransferase (EC 2.7.1.48), encoded by CLOINNGCF_020709235_08290.
- Cytidine + ITP => CMP + H+ + IDP in the cytosol. ITP:cytidine 5'-phosphotransferase (EC 2.7.1.48), encoded by CLOINNGCF_020709235_04860 or CLOINNGCF_020709235_08290.
- H+ + IDP + Phosphoenolpyruvate => ITP + Pyruvate in the cytosol. Pyruvate kinase(5) (EC 2.7.1.40), encoded by CLOINNGCF_020709235_07260.
- ITP + Uridine => H+ + IDP + UMP in the cytosol. Uridine kinase (ITP:Uridine) (EC 2.7.1.48), encoded by CLOINNGCF_020709235_04860 or CLOINNGCF_020709235_08290.
- Cytidine + UTP => CMP + H+ + UDP in the cytosol. UTP:cytidine 5'-phosphotransferase (EC 2.7.1.48), encoded by CLOINNGCF_020709235_08290.
- CTP + Reduced FMN => DCTP + FMN C17H19N4O9P + H2O in the cytosol. RNTR3_2, encoded by CLOINNGCF_020709235_02980.
- DCTP + Uridine => DCDP + H+ + UMP in the cytosol. DCTP:uridine 5'-phosphotransferase (EC 2.7.1.48), encoded by CLOINNGCF_020709235_08290.
- Reduced FMN + UTP => DUTP + FMN C17H19N4O9P + H2O in the cytosol. RNTR4_2, encoded by CLOINNGCF_020709235_02980.
- DUTP + Uridine => DUDP + H+ + UMP in the cytosol. DUTP:uridine 5'-phosphotransferase (EC 2.7.1.48), encoded by CLOINNGCF_020709235_08290.
- Uridine + UTP => H+ + UDP + UMP in the cytosol. UTP:uridine 5'-phosphotransferase (EC 2.7.1.48), encoded by CLOINNGCF_020709235_08290.

Genes: CLOINNGCF_020709235_08290, CLOINNGCF_020709235_04370, CLOINNGCF_020709235_14425, CLOINNGCF_020709235_04860, CLOINNGCF_020709235_07260, CLOINNGCF_020709235_00595, CLOINNGCF_020709235_02980